SRR9205684.asm1 (Gibbons-Lab/2021_microbiome_course_data): Pentose phosphate pathway
Organism: an organism or community that the file does not name
15 reactions and 19 genes.
The model file names no subsystems; reactions are grouped by the subsystem or pathway that their identifiers have in BiGG, VMH, KEGG or MetaCyc, so a group may be only a fragment of its pathway.

reaction | equation | compartment | EC | gene rule | PMID
Glucose 6-phosphate dehydrogenase | D-Glucose 6-phosphate + NADP+ <-> 6-phospho-D-glucono-1,5-lactone + H+ + NADPH | cytosol | 1.1.1.363, 1.1.1.49 | k141_136_20 | -
6-phosphogluconolactonase | 6-phospho-D-glucono-1,5-lactone + H2O -> 6-Phospho-D-gluconate + H+ | cytosol | 3.1.1.31 | k141_136_19 or k141_136_20 or k141_138_48 or k141_94_81 | -
6-phosphogluconate dehydratase | 6-Phospho-D-gluconate -> 2-Dehydro-3-deoxy-D-gluconate 6-phosphate + H2O | cytosol | 4.2.1.12 | k141_46_113 | -
2-dehydro-3-deoxy-phosphogluconate aldolase | 2-Dehydro-3-deoxy-D-gluconate 6-phosphate -> Glyceraldehyde 3-phosphate + Pyruvate | cytosol | 4.1.2.14, 4.1.2.55 | k141_20_6 | -
Transaldolase | Glyceraldehyde 3-phosphate + Sedoheptulose 7-phosphate <-> D-Erythrose 4-phosphate + D-Fructose 6-phosphate | cytosol | 2.2.1.2 | k141_44_18 | -
Sedoheptulose 1,7-bisphosphate D-glyceraldehyde-3-phosphate-lyase | Sedoheptulose 1,7-bisphosphate <-> Dihydroxyacetone phosphate + D-Erythrose 4-phosphate | cytosol | 4.1.2.13 | k141_140_53 | -
Transketolase | D-Erythrose 4-phosphate + D-Xylulose 5-phosphate <-> D-Fructose 6-phosphate + Glyceraldehyde 3-phosphate | cytosol | 2.2.1.1 | k141_152_1 or k141_152_2 or k141_47_13 or (k141_152_1 and k141_152_2) | -
Transketolase | Alpha-D-Ribose 5-phosphate + D-Xylulose 5-phosphate <-> Glyceraldehyde 3-phosphate + Sedoheptulose 7-phosphate | cytosol | 2.2.1.1 | k141_152_1 or k141_152_2 or k141_47_13 or (k141_152_1 and k141_152_2) | -
Phosphofructokinase (s7p) | ATP + Sedoheptulose 7-phosphate -> ADP + H+ + Sedoheptulose 1,7-bisphosphate | cytosol | 2.7.1.11 | k141_46_101 or k141_92_142 | -
Sedoheptulose-bisphosphatase | H2O + Sedoheptulose 1,7-bisphosphate -> Phosphate + Sedoheptulose 7-phosphate | cytosol | 3.1.3.11, 3.1.3.37 | k141_136_52 | -
Phosphogluconate dehydrogenase | 6-Phospho-D-gluconate + NADP+ -> CO2 + NADPH + D-Ribulose 5-phosphate | cytosol | 1.1.1.351, 1.1.1.44 | k141_136_21 | -
Ribulose 5-phosphate 3-epimerase | D-Ribulose 5-phosphate <-> D-Xylulose 5-phosphate | cytosol | 5.1.3.1 | k141_95_33 | -
Ribose-5-phosphate isomerase | Alpha-D-Ribose 5-phosphate <-> D-Ribulose 5-phosphate | cytosol | 5.3.1.6 | k141_46_38 or k141_47_14 | -
Glucose 6 phosphate isomerase | D-Glucose 6-phosphate <-> Beta D glucose 6 phosphate | cytosol | 5.1.3.15, 5.3.1.9 | k141_46_138 | -
Beta-D-Glucose-6-phosphate NADP+ 1-oxoreductase | Beta D glucose 6 phosphate + NADP+ -> 6-phospho-D-glucono-1,5-lactone + H+ + NADPH | cytosol | 1.1.1.363, 1.1.1.49 | k141_136_20 | -

Genes: k141_20_6, k141_46_113, k141_140_53, k141_136_20, k141_46_138, k141_136_21, k141_46_101, k141_92_142, k141_136_19, k141_138_48, k141_94_81, k141_95_33, k141_46_38, k141_47_14, k141_136_52, k141_44_18, k141_152_1, k141_152_2, k141_47_13